EMBL GEMs Peptoniphilus grossensis ph5: Alternate Carbon Metabolism
Organism: Peptoniphilus grossensis ph5
43 reactions and 31 genes.
The model file names no subsystems; reactions are grouped by the subsystem or pathway that their identifiers have in BiGG, VMH, KEGG or MetaCyc, so a group may be only a fragment of its pathway.

reaction | equation | compartment | EC | gene rule | PMID
ALCD19: Alcohol dehydrogenase (glycerol) | D-Glyceraldehyde + H+ + NADH ⇌ Glycerol + NAD+ | cytosol | 1.1.1.72 | - | -
GLYK: Glycerol kinase | ATP + Glycerol → ADP + Glycerol 3-phosphate + H+ | cytosol | 2.7.1.30 | glpK [WP_019125325_1] | -
G3PD2: Glycerol-3-phosphate dehydrogenase (NADP) | Glycerol 3-phosphate + NADP+ ⇌ Dihydroxyacetone phosphate + H+ + NADPH | cytosol | 1.1.1.94 | HGPG_RS02355 [WP_019124451_1] | -
ALKP: Alkaline phosphatase | Dihydroxyacetone phosphate + H2O → Dihydroxyacetone + Phosphate | cytosol | 3.1.3.2 | HGPG_RS06565 [WP_019125266_1] | -
TGBPA: Tagatose-bisphosphate aldolase | D-Tagatose 1,6-biphosphate ⇌ Dihydroxyacetone phosphate + Glyceraldehyde 3-phosphate | cytosol | 4.1.2.40 | - | -
ALDD3y: Aldehyde dehydrogenase (propanal, NADP) | H2O + NADP+ + Propanal → 2 H+ + NADPH + Propionate (n-C3:0) | cytosol | - | WP_036731962.1 | -
ACCOAL: Acetate-CoA ligase (ADP-forming) | ATP + CoA + Propionate (n-C3:0) → ADP + Phosphate + Propanoyl-CoA | cytosol | 6.2.1.13 | - | -
POR3b: Pyruvate synthase | 2-Oxobutanoate + CoA + Ferredoxin (oxidized form 4:2) ⇌ CO2 + H+ + Propanoyl-CoA + Ferredoxin (reduced form 4:2) | cytosol | - | HGPG_RS07455 [WP_019125439_1] and HGPG_RS07460 [WP_019125440_1] and HGPG_RS07465 [WP_019125441_1] and HGPG_RS07470 [WP_019125442_1] | -
VOR1b: 4-methyl-2-oxopentaoate dehydrogenase (ferredoxin) | 4-Methyl-2-oxopentanoate + CoA + Ferredoxin (oxidized form 4:2) ⇌ CO2 + H+ + Isovaleryl-CoA + Ferredoxin (reduced form 4:2) | cytosol | - | HGPG_RS07455 [WP_019125439_1] and HGPG_RS07460 [WP_019125440_1] and HGPG_RS07465 [WP_019125441_1] and HGPG_RS07470 [WP_019125442_1] | -
VOR2b: 3-methyl-2-oxobutanoate dehydrogenase (ferredoxin) | 3-Methyl-2-oxobutanoate + CoA + Ferredoxin (oxidized form 4:2) ⇌ CO2 + H+ + Isobutyryl-CoA + Ferredoxin (reduced form 4:2) | cytosol | - | HGPG_RS07455 [WP_019125439_1] and HGPG_RS07460 [WP_019125440_1] and HGPG_RS07465 [WP_019125441_1] and HGPG_RS07470 [WP_019125442_1] | -
VOR3b: 3-methyl-2-oxopentanoate dehydrogenase (ferredoxin) | (S)-3-Methyl-2-oxopentanoate + CoA + Ferredoxin (oxidized form 4:2) ⇌ CO2 + H+ + 2-Methylbutanoyl-CoA + Ferredoxin (reduced form 4:2) | cytosol | - | HGPG_RS07455 [WP_019125439_1] and HGPG_RS07460 [WP_019125440_1] and HGPG_RS07465 [WP_019125441_1] and HGPG_RS07470 [WP_019125442_1] | -
OCOAT2r: 3-oxoacid CoA-transferase (Succinyl-CoA: 3-methylbutanoate) | Succinyl-CoA + 3-Methylbutanoic acid ⇌ Succinate + Isovaleryl-CoA | cytosol | - | HGPG_RS02670 [WP_019124513_1] | -
PPCSCT: Propanoyl-CoA: succinate CoA-transferase | Propanoyl-CoA + Succinate → Propionate (n-C3:0) + Succinyl-CoA | cytosol | 2.8.3.1 | HGPG_RS02670 [WP_019124513_1] | -
PPAKr: Propionate kinase | ADP + Propanoyl phosphate ⇌ ATP + Propionate (n-C3:0) | cytosol | 2.7.2.15 | HGPG_RS02870 [WP_019124552_1] | -
PTA2: Phosphate acetyltransferase | Phosphate + Propanoyl-CoA → CoA + Propanoyl phosphate | cytosol | 2.3.1.8 | pta [WP_019125255_1] | -
ALLTAMH: Allantoate amidohydrolase | Allantoate + 2 H+ + 2 H2O → CO2 + 2 Ammonium + (-)-Ureidoglycolate | cytosol | 3.5.3.9 | HGPG_RS07060 [WP_019125361_1] | -
ALTRH: Altronate hydrolase | D-Altronate → 2-Dehydro-3-deoxy-D-gluconate + H2O | cytosol | 4.2.1.7 | HGPG_RS07430 [WP_019125434_1] | -
AMANK: N-acetyl-D-mannosamine kinase | N-Acetyl-D-mannosamine + ATP → N-Acetyl-D-mannosamine 6-phosphate + ADP + H+ | cytosol | 2.7.1.60 | hprK [WP_019124493_1] | -
AMANAPEr: N-acetylmannosamine 6-phosphate epimerase | N-Acetyl-D-mannosamine 6-phosphate ⇌ N-Acetyl-D-glucosamine 6-phosphate | cytosol | 5.1.3.9 | - | -
ARABDI: L-fucose isomerase | D Arabinose ⇌ D-Ribulose | cytosol | 5.3.1.3 | WP_019124442.1 | -
ARAI: L-arabinose isomerase | L-Arabinose ⇌ L-Ribulose | cytosol | 5.3.1.4 | - | -
RBK_L1: L-ribulokinase (L-ribulose) | ATP + L-Ribulose → ADP + H+ + L-Ribulose 5-phosphate | cytosol | 2.7.1.16 | - | -
RBP4E: L-ribulose-phosphate 4-epimerase | L-Ribulose 5-phosphate ⇌ D-Xylulose 5-phosphate | cytosol | 5.1.3.4 | HGPG_RS01330 [WP_019124248_1] | -
CYTDH: Cytidine hydrolase | Cytidine + H2O → Cytosine + D-Ribose | cytosol | 3.2.2.8 | HGPG_RS00980 [WP_019124180_1] | -
RBK: Ribokinase | ATP + D-Ribose → ADP + H+ + Alpha-D-Ribose 5-phosphate | cytosol | 2.7.1.15 | WP_019124332.1 | -
DRBK: Deoxyribokinase | ATP + Deoxyribose → 2-Deoxy-D-ribose 5-phosphate + ADP + H+ | cytosol | 2.7.1.15 | WP_019124332.1 | -
DRPA: Deoxyribose-phosphate aldolase | 2-Deoxy-D-ribose 5-phosphate → Acetaldehyde + Glyceraldehyde 3-phosphate | cytosol | 4.1.2.4 | deoC [WP_019124381_1] | -
ALDD2x: Aldehyde dehydrogenase (acetaldehyde, NAD) | Acetaldehyde + H2O + NAD+ → Acetate + 2 H+ + NADH | cytosol | 1.2.1.5 | WP_036731962.1 | -
ALDD2y: Aldehyde dehydrogenase (acetaldehyde, NADP) | Acetaldehyde + H2O + NADP+ → Acetate + 2 H+ + NADPH | cytosol | 1.2.1.5 | WP_036731962.1 | -
GLTPD: Galactitol-1-phosphate dehydrogenase | Galactitol 1-phosphate + NAD+ ⇌ H+ + NADH + D-Tagatose 6-phosphate | cytosol | 1.1.1.251, 1.1.1. | - | -
PFK_2: Phosphofructokinase | ATP + D-Tagatose 6-phosphate → ADP + H+ + D-Tagatose 1,6-biphosphate | cytosol | 2.7.1.56 | HGPG_RS09740 [WP_019125904_1] | -
GUI2: Glucuronate isomerase (D-galacturonate) | D-Galacturonate ⇌ D-Tagaturonate | cytosol | 5.3.1.12 | - | -
TAGURr: Tagaturonate reductase | D-Altronate + NAD+ ⇌ H+ + NADH + D-Tagaturonate | cytosol | 1.1.1.58 | - | -
HPYRRx: Hydroxypyruvate reductase (NADH) | H+ + Hydroxypyruvate + NADH → (R)-Glycerate + NAD+ | cytosol | 1.1.1.81 | HGPG_RS04815 [WP_019124930_1] or HGPG_RS07415 [WP_019125431_1] | -
LCADi: Lactaldehyde dehydrogenase | H2O + L-Lactaldehyde + NAD+ → 2 H+ + L-Lactate + NADH | cytosol | 1.2.1.22 | WP_036731962.1 | -
OBTFL: 2-Oxobutanoate formate lyase | 2-Oxobutanoate + CoA → Formate + Propanoyl-CoA | cytosol | 2.3.1.54 | HGPG_RS08365 [WP_019125628_1] and HGPG_RS08370 [WP_019125629_1] | -
PACCOAL: Phenylacetate-CoA ligase | ATP + CoA + Phenylacetic acid → AMP + Phenylacetyl-CoA + Diphosphate | cytosol | 6.2.1.30 | - | -
PGLYCP: Phosphoglycolate phosphatase | 2-Phosphoglycolate + H2O → Glycolate + Phosphate | cytosol | 3.1.3.18 | HGPG_RS04440 [WP_019124855_1] | -
PGMT: Phosphoglucomutase | D-Glucose 1-phosphate ⇌ D-Glucose 6-phosphate | cytosol | 5.4.2.5 | gpmI [WP_019124159_1] or glmM [WP_019124606_1] or HGPG_RS06535 [WP_019125261_1] | -
PMANM: Phosphomannomutase | D-Mannose 1-phosphate ⇌ D-Mannose 6-phosphate | cytosol | 5.4.2.8 | HGPG_RS01455 [WP_019124274_1] | -
MAN6PI: Mannose-6-phosphate isomerase | D-Mannose 6-phosphate ⇌ D-Fructose 6-phosphate | cytosol | 5.3.1.8 | - | -
TARTD: L(+)-tartrate dehydratase | L-tartrate → H2O + Oxaloacetate | cytosol | 4.2.1.32 | ttdB [WP_019125639_1] and ttdA [WP_019125640_1] | -
URIH: Uridine hydrolase | H2O + Uridine → D-Ribose + Uracil | cytosol | 3.2.2.3 | HGPG_RS00980 [WP_019124180_1] | -